Phenylalanine metabolism in Staphylococcus aureus M0633
Subsystem of AGORA2 Staphylococcus aureus M0633, a genome-scale metabolic model of Staphylococcus aureus M0633, version 2.01. It holds 11 reactions and 11 genes.

1. 3-deoxy-D-arabino-heptulosonate 7-phosphate synthetase, EC 4.1.2.15
   D-Erythrose 4-phosphate + Water + Phosphoenolpyruvate -> 2-Dehydro-3-deoxy-D-arabino-heptonate 7-phosphate + hydrogenphosphate  (cytosol)
   Genes: unknown gene and UIQ_RS12510 and unknown gene
   MetaNetX MNXR1486

2. 3-dehydroquinate synthase, EC 4.2.3.4
   2-Dehydro-3-deoxy-D-arabino-heptonate 7-phosphate -> 3-Dehydroquinate + hydrogenphosphate  (cytosol)
   Genes: UIQ_RS10795
   MetaNetX MNXR1594

3. 3-dehydroquinate dehydratase, irreversible, EC 4.2.1.10
   3-Dehydroquinate -> 3-Dehydroshikimate + Water  (cytosol)
   Genes: UIQ_RS07235
   MetaNetX MNXR55233

4. shikimate dehydrogenase, EC 1.1.1.25
   3-Dehydroshikimate + proton + Nicotinamide adenine dinucleotide phosphate - reduced <-> Nicotinamide adenine dinucleotide phosphate + Shikimate  (cytosol)
   Genes: UIQ_RS11780
   MetaNetX MNXR55917

5. shikimate kinase, EC 2.7.1.71
   ATP + Shikimate -> ADP + proton + Shikimate 5-phosphate  (cytosol)
   Genes: 1158539.3.1566_1.peg
   MetaNetX MNXR4842

6. 3-phosphoshikimate 1-carboxyvinyltransferase, EC 2.5.1.19
   Phosphoenolpyruvate + Shikimate 5-phosphate <-> 5-O-(1-Carboxyvinyl)-3-phosphoshikimate + hydrogenphosphate  (cytosol)
   Genes: 1158539.3.1429_6.peg
   MetaNetX MNXR4464

7. chorismate synthase, EC 4.2.3.5
   5-O-(1-Carboxyvinyl)-3-phosphoshikimate -> chorismate + hydrogenphosphate  (cytosol)
   Genes: 1158539.3.1431_9.peg
   MetaNetX MNXR1160

8. chorismate mutase, EC 5.4.99.5
   chorismate -> Prephenate  (cytosol)
   Genes: 1158539.3.1755_10.peg
   MetaNetX MNXR1159

9. L-arogenate:2-oxoglutarate aminotransferase, EC 2.6.1.57
   L-Arogenate + Oxaloacetate <-> L-aspartate + Prephenate  (cytosol)
   Genes: 1158539.3.1955_21.peg or 1158539.3.669_17.peg
   MetaNetX MNXR8691

10. prephenate dehydratase, EC 4.2.1.51
   proton + Prephenate -> Carbon dioxide + Water + keto-phenylpyruvate  (cytosol)
   Genes: 1158539.3.1934_13.peg
   MetaNetX MNXR4404

11. Phenylalanine Transaminase, EC 2.6.1.1, 2.6.1.42, 2.6.1.5, 2.6.1.57, 2.6.1.58, 2.6.1.9
   2-Oxoglutarate + L-phenylalanine <-> L-glutamate + keto-phenylpyruvate  (cytosol)
   Genes: 1158539.3.1955_21.peg or 1158539.3.669_17.peg
   Rhea 25155; KEGG R00694; MetaNetX MNXR102631